NP_bin_67_pep (JianfengLiu1/Biohydrogen_GEMs_iMeta): Amino acids and related molecules
Organism: an organism or community that the file does not name
4 reactions and 4 genes.
The model file names no subsystems; reactions are grouped by the subsystem or pathway that their identifiers have in BiGG, VMH, KEGG or MetaCyc, so a group may be only a fragment of its pathway.

- L-Glutamine + 5-[(5-phospho-1-deoxyribulos-1-ylamino)methylideneamino]-1-(5-phosphoribosyl)imidazole-4-carboxamide => 5-Amino-1-(5-Phospho-D-ribosyl)imidazole-4-carboxamide + D-erythro-1-(Imidazol-4-yl)glycerol 3-phosphate + L-Glutamate + H+ in the cytosol. Imidazole glycerol 3 phosphate synthase (EC 2.4.2.-, 4.1.3.-), encoded by NP_bin_67_GM000890.
- N2-Acetyl-L-ornithine + L-Glutamate <=> N-Acetyl-L-glutamate + L Ornithine in the cytosol. Ornithine transacetylase (EC 2.3.1.35), encoded by NP_bin_67_GM000859.
- Carbamoyl phosphate + L Ornithine <=> L-Citrulline + H+ + Phosphate in the cytosol. Ornithine carbamoyltransferase (EC 2.1.3.3), encoded by NP_bin_67_GM000764.
- H2O + 1-(5-Phosphoribosyl)-AMP => 1-(5-Phosphoribosyl)-5-[(5-phosphoribosylamino)methylideneamino]imidazole-4-carboxamide in the cytosol. Phosphoribosyl AMP cyclohydrolase (EC 3.5.4.19), encoded by NP_bin_67_GM000889.

Genes: NP_bin_67_GM000890, NP_bin_67_GM000764, NP_bin_67_GM000859, NP_bin_67_GM000889